Pathway: Propanoate metabolism - Streptococcus ilei I-G2
KEGG pathway sig00640
Organism: Streptococcus ilei I-G2 (Prokaryotes > Bacteria > Bacilli > Streptococcus)
The steps and any description are KEGG's general ones. This genome's genes are matched to them by orthology.
Class: Metabolism > Carbohydrate metabolism

Reactions
Propanoyl phosphate <=> Propanoyl-CoA. Propanoyl-CoA + Orthophosphate <=> Propanoyl phosphate + CoA (R00921, EC 2.3.1.8). Catalysed by phosphate acetyltransferase: eutD (N596_02285).
2-Oxobutanoate <=> Propanoyl-CoA. 2-Oxobutanoate + CoA <=> Propanoyl-CoA + Formate (R06987, EC 2.3.1.54). Catalysed by formate C-acetyltransferase: N596_06040.
Enzyme N6-(dihydrolipoyl)lysine => Enzyme N6-(lipoyl)lysine. Enzyme N6-(dihydrolipoyl)lysine + NAD+ <=> Enzyme N6-(lipoyl)lysine + NADH + H+ (R07618, EC 1.8.1.4). Catalysed by dihydrolipoyl dehydrogenase: N596_02435.
Propanoate <=> Propanoyl phosphate. ATP + Propanoate <=> ADP + Propanoyl phosphate (R01353, EC 2.7.2.1). Catalysed by acetate kinase: N596_08370.
Acetyl-CoA => Malonyl-CoA. ATP + Acetyl-CoA + HCO3- <=> ADP + Orthophosphate + Malonyl-CoA (R00742, EC 6.4.1.2). Catalysed by acetyl-CoA carboxylase, biotin carboxylase subunit: N596_09360; acetyl-CoA carboxylase carboxyl transferase subunit alpha: N596_09370; acetyl-CoA carboxylase carboxyl transferase subunit beta: N596_09365; acetyl-CoA carboxylase biotin carboxyl carrier protein: N596_09350.
2-Hydroxybutanoic acid <=> 2-Oxobutanoate. 2-Hydroxybutanoic acid + NAD+ <=> 2-Oxobutanoate + NADH + H+ (R01000, EC 1.1.1.27). Catalysed by L-lactate dehydrogenase: N596_02215.
Hydroxyacetone => Propane-1,2-diol. Propane-1,2-diol + NAD+ <=> Hydroxyacetone + NADH + H+ (R10717, EC 1.1.1.6). Catalysed by glycerol dehydrogenase: gldA (N596_08730).
(S)-Lactaldehyde <=> Methylglyoxal. (S)-Lactaldehyde + NAD+ <=> Methylglyoxal + NADH + H+ (R10715, EC 1.1.1.6). Catalysed by glycerol dehydrogenase: gldA.
